One subsystem of ModelinRefCondition_dgdg181_9_c (bgoli/cbmpy-dev), a genome-scale metabolic model of an organism or community that the file does not name: 23 reactions.
The model file names no subsystems; reactions are grouped by the subsystem or pathway that their identifiers have in BiGG, VMH, KEGG or MetaCyc, so a group may be only a fragment of its pathway.

reaction | equation | compartment | EC | gene rule | PMID
Phosphatidate phosphatase (n-C18_3) | H2O + 1,2-dioctadec-6-9-12-trienoyl-sn-glycerol 3-phosphate -> Phosphate + 1,2-Diacyl-sn-glycerol (dioctadec-6-9-12-trienoyl, n-C18_3) | cytosol | - | - | -
UDPgalactose_1,2-diacylglycerol 3-beta-D-galactosyltransferase (n-C18_3) | UDPgalactose + 1,2-Diacyl-sn-glycerol (dioctadec-6-9-12-trienoyl, n-C18_3) -> H+ + UDP + 1,2-Diacyl-3-beta-D-galactosyl-sn-glycerol (n-C18_3) | cytosol | - | - | -
digalactosyldiacylglycerol synthase (n-C18_3) | UDPgalactose + 1,2-Diacyl-3-beta-D-galactosyl-sn-glycerol (n-C18_3) -> UDP + Digalactosyl-diacylglycerol(n-C18_3) | cytosol | - | - | -
Phosphatidate phosphatase (n-C18_1) | H2O + 1,2-dioctadec-9-enoyl-sn-glycerol 3-phosphate -> Phosphate + 1,2-Diacyl-sn-glycerol (dioctadec-9-enoyl, n-C18_1) | cytosol | - | - | -
UDPgalactose_1,2-diacylglycerol 3-beta-D-galactosyltransferase (n-C18_1) | UDPgalactose + 1,2-Diacyl-sn-glycerol (dioctadec-9-enoyl, n-C18_1) -> H+ + UDP + 1,2-Diacyl-3-beta-D-galactosyl-sn-glycerol (n-C18_1) | cytosol | - | - | -
digalactosyldiacylglycerol synthase (n-C18_1) | UDPgalactose + 1,2-Diacyl-3-beta-D-galactosyl-sn-glycerol (n-C18_1) -> UDP + Digalactosyl-diacylglycerol(n-C18_1) | cytosol | - | - | -
Phosphatidate phosphatase (n-C18_4) | H2O + 1,2-dioctadec-6-9-12-15-tetraenoyl-sn-glycerol 3-phosphate -> Phosphate + 1,2-Diacyl-sn-glycerol (dioctadec-6-9-12-15-tetraenoyl, n-C18_4) | cytosol | - | - | -
UDPgalactose_1,2-diacylglycerol 3-beta-D-galactosyltransferase (n-C18_4) | UDPgalactose + 1,2-Diacyl-sn-glycerol (dioctadec-6-9-12-15-tetraenoyl, n-C18_4) -> H+ + UDP + 1,2-Diacyl-3-beta-D-galactosyl-sn-glycerol (n-C18_4) | cytosol | - | - | -
digalactosyldiacylglycerol synthase (n-C18_4) | UDPgalactose + 1,2-Diacyl-3-beta-D-galactosyl-sn-glycerol (n-C18_4) -> UDP + Digalactosyl-diacylglycerol(n-C18_4) | cytosol | - | - | -
Phosphatidate phosphatase (n-C18_2) | H2O + 1,2-dioctadec-9-12-dienoyl-sn-glycerol 3-phosphate -> Phosphate + 1,2-Diacyl-sn-glycerol (dioctadec-9-12-dienoyl, n-C18_2) | cytosol | - | - | -
UDPgalactose_1,2-diacylglycerol 3-beta-D-galactosyltransferase (n-C18_2) | UDPgalactose + 1,2-Diacyl-sn-glycerol (dioctadec-9-12-dienoyl, n-C18_2) -> H+ + UDP + 1,2-Diacyl-3-beta-D-galactosyl-sn-glycerol (n-C18_2) | cytosol | - | - | -
digalactosyldiacylglycerol synthase (n-C18_2) | UDPgalactose + 1,2-Diacyl-3-beta-D-galactosyl-sn-glycerol (n-C18_2) -> UDP + Digalactosyl-diacylglycerol(n-C18_2) | cytosol | - | - | -
UDPgalactose_1,2-diacylglycerol 3-beta-D-galactosyltransferase (n-C16_0) | UDPgalactose + 1,2-Diacyl-sn-glycerol (dihexadecanoyl, n-C16_0) -> H+ + 1,2-Diacyl-3-beta-D-galactosyl-sn-glycerol (n-C16) + UDP | cytosol | - | - | -
digalactosyldiacylglycerol synthase (n-C16_0) | UDPgalactose + 1,2-Diacyl-3-beta-D-galactosyl-sn-glycerol (n-C16) -> Digalactosyl-diacylglycerol(n-C16) + UDP | cytosol | - | - | -
UDPgalactose_1,2-diacylglycerol 3-beta-D-galactosyltransferase (n-C16_1) | UDPgalactose + 1,2-Diacyl-sn-glycerol (dihexadec-9-enoyl, n-C16_1) -> H+ + UDP + 1,2-Diacyl-3-beta-D-galactosyl-sn-glycerol (n-C16_1) | cytosol | - | - | -
digalactosyldiacylglycerol synthase (n-C16_1) | UDPgalactose + 1,2-Diacyl-3-beta-D-galactosyl-sn-glycerol (n-C16_1) -> UDP + Digalactosyl-diacylglycerol(n-C16_1) | cytosol | - | - | -
UDPgalactose_1,2-diacylglycerol 3-beta-D-galactosyltransferase (n-C18_1) | UDPgalactose + 1,2-Diacyl-sn-glycerol (dioctadec-11-enoyl, n-C18_1) -> H+ + UDP + 1,2-Diacyl-3-beta-D-galactosyl-sn-glycerol (n-C18_1) | cytosol | - | - | -
digalactosyldiacylglycerol synthase (n-C18_1) | UDPgalactose + 1,2-Diacyl-3-beta-D-galactosyl-sn-glycerol (n-C18_1) -> UDP + Digalactosyl-diacylglycerol(n-C18_1) | cytosol | - | - | -
UDPgalactose_1,2-diacylglycerol 3-beta-D-galactosyltransferase (n-C18_0) | UDPgalactose + 1,2-Diacyl-sn-glycerol (dioctadecanoyl, n-C18_0) -> H+ + UDP + 1,2-Diacyl-3-beta-D-galactosyl-sn-glycerol (n-C18_0) | cytosol | - | - | -
digalactosyldiacylglycerol synthase (n-C18_0) | UDPgalactose + 1,2-Diacyl-3-beta-D-galactosyl-sn-glycerol (n-C18_0) -> UDP + Digalactosyl-diacylglycerol(n-C18_0) | cytosol | - | - | -
Phosphatidate phosphatase (n-C18_3) | H2O + 1,2-dioctadec-9-12-15-trienoyl-sn-glycerol 3-phosphate -> Phosphate + 1,2-Diacyl-sn-glycerol (dioctadec-9-12-15-trienoyl, n-C18_3) | cytosol | - | - | -
UDPgalactose_1,2-diacylglycerol 3-beta-D-galactosyltransferase (n-C18_3) | UDPgalactose + 1,2-Diacyl-sn-glycerol (dioctadec-9-12-15-trienoyl, n-C18_3) -> H+ + UDP + 1,2-Diacyl-3-beta-D-galactosyl-sn-glycerol (n-C18_3) | cytosol | - | - | -
digalactosyldiacylglycerol synthase (n-C18_3) | UDPgalactose + 1,2-Diacyl-3-beta-D-galactosyl-sn-glycerol (n-C18_3) -> UDP + Digalactosyl-diacylglycerol(n-C18_3) | cytosol | - | - | -

Subsystem: Galactolipids metabolism